AGORA2 Escherichia coli H252: Biotin metabolism
Organism: Escherichia coli H252
19 reactions and 12 genes.

1. 8-amino-7-oxononanoate synthase (AOXSr), EC 2.3.1.47
   L-alanine + H+ + Pimeloyl-CoA ⇌ 8-Amino-7-oxononanoate + CO2 + CoA  (cytosol)

2. adenosylmethionine-8-amino-7-oxononanoate transaminase (AMAOTr), EC 2.6.1.62
   8-Amino-7-oxononanoate + S-Adenosyl-L-methionine ⇌ S-Adenosyl-4-methylthio-2-oxobutanoate + 7,8-Diaminononanoate  (cytosol)
   Genes: 656388.3.463.peg

3. dethiobiotin synthase (DBTS), EC 6.3.3.3
   ATP + CO2 + 7,8-Diaminononanoate → ADP + Dethiobiotin + 3 H+ + phosphate  (cytosol)
   Genes: 656388.3.1102.peg or 656388.3.459.peg

4. Biotin synthase (BTS4), EC 2.8.1.6
   S-Adenosyl-L-methionine + Dethiobiotin + Sulfur → Biotin + 5-Deoxyadenosine + H+ + L-methionine  (cytosol)
   Genes: 656388.3.462.peg

5. Biotin-amide amidohydrolase (BAAH)
   Biotin amide + H2O ⇌ Biotin + Ammonium  (cytosol)
   Genes: ERKG_RS03715 or WP_001298411.1

6. Biotin sulfoxide reductase (BSORx), EC 1.-.-.-
   d-biotin d-sulfoxide + H+ + NADH → Biotin + H2O + NAD+  (cytosol)
   Genes: ERKG_RS06610

7. Biotin sulfoxide reductase (BSORy), EC 1.-.-.-
   d-biotin d-sulfoxide + H+ + NADPH → Biotin + H2O + NADP+  (cytosol)
   Genes: ERKG_RS06610

8. biotin-carboxyl-carrier-protein:carbon-dioxide ligase (ADP-forming) (BTNCLi)
   Holocarboxylase (biotin covalent bound to Lys residue of apoC) + ATP + Bicarbonate → ADP + Carboxybiotin-carboxyl-carrier protein + H+ + phosphate  (cytosol)
   Genes: (ERKG_RS15250 and unknown gene and ERKG_RS01140 and ERKG_RS15255) or WP_000815578.1

9. Biotinidase (Biotin) (BTND1), EC 3.5.1.12
   Biocytin + H2O → Biotin + L-lysine  (cytosol)
   Genes: ERKG_RS03715 or WP_001298411.1

10. Malonyl-CoA methyltransferase BioC (MALCOAMT), EC 2.1.1.197
   S-Adenosyl-L-methionine + Malonyl-CoA → S-Adenosyl-L-homocysteine + Malonyl-CoA methyl ester  (cytosol)

11. Malonyl-CoA condensation catalyzed by FabH (MALCOACD)
   H+ + Malonyl-[acyl-carrier protein] + Malonyl-CoA methyl ester → 3-ketoglutaryl-ACP methyl ester + CO2 + CoA  (cytosol)

12. 3-ketoacyl-ACP-reductase (FabG) (3OAACPR1)
   3-ketoglutaryl-ACP methyl ester + H+ + NADPH → 3-hydroxyglutaryl-ACP methyl ester + NADP+  (cytosol)

13. 3-hydroxyacyl-ACP-dehydratase (FabZ) (3HACPR1)
   3-hydroxyglutaryl-ACP methyl ester → Enoylglutaryl-ACP methyl ester + H2O  (cytosol)

14. Enoyl-ACP-reductase (FabI) (EACPR1)
   Enoylglutaryl-ACP methyl ester + H+ + NADPH → Glutaryl-ACP methyl ester + NADP+  (cytosol)

15. Glutaryl-ACP condensation catalyzed by FabB or FabF (GACPCD)
   Glutaryl-ACP methyl ester + H+ + Malonyl-[acyl-carrier protein] → 3-ketopimeloyl-ACP methyl ester + acyl carrier protein + CO2  (cytosol)

16. 3-ketoacyl-ACP-reductase (FabG) (3OAACPR2)
   3-ketopimeloyl-ACP methyl ester + H+ + NADPH → 3-hydroxypimeloyl-ACP methyl ester + NADP+  (cytosol)

17. 3-hydroxyacyl-ACP-dehydratase (FabZ) (3HACPR2)
   3-hydroxypimeloyl-ACP methyl ester → Enoylpimeloyl-ACP methyl ester + H2O  (cytosol)

18. Enoyl-ACP-reductase (FabI) (EACPR2)
   Enoylpimeloyl-ACP methyl ester + H+ + NADPH → NADP+ + Pimeloyl-ACP methyl ester  (cytosol)

19. Cleavage of ester from pimeloyl-ACP methyl ester (BioH) (PMACPME), EC 3.1.1.85
   H2O + Pimeloyl-ACP methyl ester → H+ + methanol + Pimeloyl-ACP  (cytosol)
   Genes: 656388.3.3662_4.peg

Genes: 656388.3.463.peg, ERKG_RS03715, WP_001298411.1, ERKG_RS06610, ERKG_RS15250, ERKG_RS01140, ERKG_RS15255, WP_000815578.1, 656388.3.462.peg, 656388.3.1102.peg, 656388.3.459.peg, 656388.3.3662_4.peg